blankName (saracardoso/Metabolic_Models): Bile acid recycling
Organism: Homo sapiens
33 reactions and 16 genes.

reaction | equation | compartment | EC | gene rule | PMID
MAR01847 | H2O + sulfoglycolithocholate -> glycolithocholate + H+ + sulfate | cytosol | 3.1.6.2 | STS | 1606923, 10049998 Closed in the default model.
MAR01848 | AMP + choloyl-CoA + PPi -> ATP + cholate + CoA | endoplasmic reticulum | 6.2.1.7 | SLC27A5 or SLC27A2 | 10749848, 10884298, 438652 Closed in the default model.
MAR01875 | cholate [extracellular] + GSH [cytosol] + HCO3- [cytosol] -> cholate [cytosol] + GSH [extracellular] + HCO3- [extracellular] | several | - | SLC7A9 or SLCO1A2 or SLCO1B3 | 11076394, 11076396, 14579113 Closed in the default model.
MAR01881 | cholate [extracellular] + HCO3- [cytosol] + S-glutathionyl-2-4-dinitrobenzene [cytosol] <-> cholate [cytosol] + HCO3- [extracellular] + S-glutathionyl-2-4-dinitrobenzene [extracellular] | several | - | SLC7A9 or SLCO1A2 or SLCO1B3 | 11076394, 11076396, 14579113
MAR01887 | chenodiol [extracellular] + HCO3- [cytosol] + S-glutathionyl-2-4-dinitrobenzene [cytosol] <-> chenodiol [cytosol] + HCO3- [extracellular] + S-glutathionyl-2-4-dinitrobenzene [extracellular] | several | - | SLC7A9 or SLCO1A2 or SLCO1B3 | 11076394, 11076396, 14579113
MAR01853 | ATP [cytosol] + chenodiol [cytosol] + H2O [cytosol] -> ADP [cytosol] + chenodiol [extracellular] + H+ [cytosol] + Pi [cytosol] | several | - | ABCC2 or ABCC1 | 14716480, 15209530, 15297262 Closed in the default model.
MAR01864 | chenodiol [extracellular] + 2 Na+ [extracellular] -> chenodiol [cytosol] + 2 Na+ [cytosol] | several | - | SLC10A1 or SLC10A2 | 11076396, 11819755, 17404808, 6384004 Closed in the default model.
MAR01886 | chenodiol [extracellular] + glutathionyl-leukotriene C4 [cytosol] + HCO3- [cytosol] -> chenodiol [cytosol] + glutathionyl-leukotriene C4 [extracellular] + HCO3- [extracellular] | several | - | SLC7A9 or SLCO1A2 or SLCO1B3 | 11076394, 11076396, 14579113 Closed in the default model.
MAR01888 | chenodiol [extracellular] + HCO3- [cytosol] + S-glutathionyl-ethacrynic acid [cytosol] -> chenodiol [cytosol] + HCO3- [extracellular] + S-glutathionyl-ethacrynic acid [extracellular] | several | - | SLC7A9 or SLCO1A2 or SLCO1B3 | 11076394, 11076396, 14579113 Closed in the default model.
MAR01880 | cholate [extracellular] + glutathionyl-leukotriene C4 [cytosol] + HCO3- [cytosol] -> cholate [cytosol] + glutathionyl-leukotriene C4 [extracellular] + HCO3- [extracellular] | several | - | SLC7A9 or SLCO1A2 or SLCO1B3 | 11076394, 11076396, 14579113 Closed in the default model.
MAR01882 | cholate [extracellular] + HCO3- [cytosol] + S-glutathionyl-ethacrynic acid [cytosol] -> cholate [cytosol] + HCO3- [extracellular] + S-glutathionyl-ethacrynic acid [extracellular] | several | - | SLC7A9 or SLCO1A2 or SLCO1B3 | 11076394, 11076396, 14579113 Closed in the default model.
MAR01896 | ATP [cytosol] + bilirubin-bisglucuronoside [cytosol] + H2O [cytosol] -> ADP [cytosol] + bilirubin-bisglucuronoside [extracellular] + H+ [cytosol] + Pi [cytosol] | several | - | ABCC2 or ABCC1 or ABCC3 | 16983557, 16847695 Closed in the default model.
MAR01862 | glycocholate [extracellular] + Na+ [extracellular] -> glycocholate [cytosol] + Na+ [cytosol] | several | - | SLC10A1 or SLC10A2 | 15297262 Closed in the default model.
MAR01868 | ATP [cytosol] + glycocholate [cytosol] + H2O [cytosol] -> ADP [cytosol] + glycocholate [extracellular] + H+ [cytosol] + Pi [cytosol] | several | - | ABCB11 or ABCC3 or ABCC4 or SLC51A or SLC51B or ABCC11 | 12663868, 17404808, 11076396 Closed in the default model.
MAR01863 | glycocholate [extracellular] + 2 Na+ [extracellular] -> glycocholate [cytosol] + 2 Na+ [cytosol] | several | - | SLC10A1 or SLC10A2 | 11076396, 11819755, 17404808, 6384004 Closed in the default model.
MAR01876 | glycocholate [extracellular] + GSH [cytosol] + HCO3- [cytosol] -> glycocholate [cytosol] + GSH [extracellular] + HCO3- [extracellular] | several | - | SLC7A9 or SLCO1A2 or SLCO1B3 | 11076394, 11076396, 14579113 Closed in the default model.
MAR01883 | glutathionyl-leukotriene C4 [cytosol] + glycocholate [extracellular] + HCO3- [cytosol] -> glutathionyl-leukotriene C4 [extracellular] + glycocholate [cytosol] + HCO3- [extracellular] | several | - | SLC7A9 or SLCO1A2 or SLCO1B3 | 11076394, 11076396, 14579113 Closed in the default model.
MAR01884 | glycocholate [extracellular] + HCO3- [cytosol] + S-glutathionyl-2-4-dinitrobenzene [cytosol] -> glycocholate [cytosol] + HCO3- [extracellular] + S-glutathionyl-2-4-dinitrobenzene [extracellular] | several | - | SLC7A9 or SLCO1A2 or SLCO1B3 | 11076394, 11076396, 14579113 Closed in the default model.
MAR01885 | glycocholate [extracellular] + HCO3- [cytosol] + S-glutathionyl-ethacrynic acid [cytosol] -> glycocholate [cytosol] + HCO3- [extracellular] + S-glutathionyl-ethacrynic acid [extracellular] | several | - | SLC7A9 or SLCO1A2 or SLCO1B3 | 11076394, 11076396, 14579113 Closed in the default model.
MAR01865 | 2 Na+ [extracellular] + taurocholate [extracellular] -> 2 Na+ [cytosol] + taurocholate [cytosol] | several | - | SLC10A1 or SLC10A2 | 11076396, 11819755, 17404808, 6384004 Closed in the default model.
MAR01870 | ATP [cytosol] + H2O [cytosol] + taurocholate [cytosol] -> ADP [cytosol] + H+ [cytosol] + Pi [cytosol] + taurocholate [extracellular] | several | - | ABCB11 or ABCC3 or ABCC4 or SLC51A or SLC51B or ABCC11 | 12663868, 17404808, 11076396 Closed in the default model.
MAR01877 | GSH [cytosol] + HCO3- [cytosol] + taurocholate [extracellular] -> GSH [extracellular] + HCO3- [extracellular] + taurocholate [cytosol] | several | - | SLC7A9 or SLCO1A2 or SLCO1B3 | 11076394, 11076396, 14579113 Closed in the default model.
MAR01889 | glutathionyl-leukotriene C4 [cytosol] + HCO3- [cytosol] + taurocholate [extracellular] -> glutathionyl-leukotriene C4 [extracellular] + HCO3- [extracellular] + taurocholate [cytosol] | several | - | SLC7A9 or SLCO1A2 or SLCO1B3 | 11076394, 11076396, 14579113 Closed in the default model.
MAR01890 | HCO3- [cytosol] + S-glutathionyl-2-4-dinitrobenzene [cytosol] + taurocholate [extracellular] -> HCO3- [extracellular] + S-glutathionyl-2-4-dinitrobenzene [extracellular] + taurocholate [cytosol] | several | - | SLC7A9 or SLCO1A2 or SLCO1B3 | 11076394, 11076396, 14579113 Closed in the default model.
MAR01891 | HCO3- [cytosol] + S-glutathionyl-ethacrynic acid [cytosol] + taurocholate [extracellular] -> HCO3- [extracellular] + S-glutathionyl-ethacrynic acid [extracellular] + taurocholate [cytosol] | several | - | SLC7A9 or SLCO1A2 or SLCO1B3 | 11076394, 11076396, 14579113 Closed in the default model.
MAR01866 | 2 Na+ [extracellular] + taurochenodeoxycholate [extracellular] -> 2 Na+ [cytosol] + taurochenodeoxycholate [cytosol] | several | - | SLC10A1 or SLC10A2 | 11076396, 11819755, 17404808, 6384004 Closed in the default model.
MAR01872 | ATP [cytosol] + H2O [cytosol] + taurochenodeoxycholate [cytosol] -> ADP [cytosol] + H+ [cytosol] + Pi [cytosol] + taurochenodeoxycholate [extracellular] | several | - | ABCB11 or ABCC1 or ABCC3 or ABCC4 or SLC51A or SLC51B | 12663868, 17404808, 11076396 Closed in the default model.
MAR01879 | GSH [cytosol] + HCO3- [cytosol] + taurochenodeoxycholate [extracellular] -> GSH [extracellular] + HCO3- [extracellular] + taurochenodeoxycholate [cytosol] | several | - | SLC7A9 or SLCO1A2 or SLCO1B3 | 11076394, 11076396, 14579113 Closed in the default model.
MAR01892 | glutathionyl-leukotriene C4 [cytosol] + HCO3- [cytosol] + taurochenodeoxycholate [extracellular] -> glutathionyl-leukotriene C4 [extracellular] + HCO3- [extracellular] + taurochenodeoxycholate [cytosol] | several | - | SLC7A9 or SLCO1A2 or SLCO1B3 | 11076394, 11076396, 14579113 Closed in the default model.
MAR01893 | HCO3- [cytosol] + S-glutathionyl-2-4-dinitrobenzene [cytosol] + taurochenodeoxycholate [extracellular] -> HCO3- [extracellular] + S-glutathionyl-2-4-dinitrobenzene [extracellular] + taurochenodeoxycholate [cytosol] | several | - | SLC7A9 or SLCO1A2 or SLCO1B3 | 11076394, 11076396, 14579113 Closed in the default model.
MAR01894 | HCO3- [cytosol] + S-glutathionyl-ethacrynic acid [cytosol] + taurochenodeoxycholate [extracellular] -> HCO3- [extracellular] + S-glutathionyl-ethacrynic acid [extracellular] + taurochenodeoxycholate [cytosol] | several | - | SLC7A9 or SLCO1A2 or SLCO1B3 | 11076394, 11076396, 14579113 Closed in the default model.
MAR01867 | glycochenodeoxycholate [extracellular] + 2 Na+ [extracellular] -> glycochenodeoxycholate [cytosol] + 2 Na+ [cytosol] | several | - | SLC10A1 or SLC10A2 | 11076396, 11819755, 17404808, 6384004 Closed in the default model.
MAR01874 | ATP [cytosol] + glycochenodeoxycholate [cytosol] + H2O [cytosol] -> ADP [cytosol] + glycochenodeoxycholate [extracellular] + H+ [cytosol] + Pi [cytosol] | several | - | ABCB11 or ABCC3 or ABCC4 or SLC51A or SLC51B | 12663868, 17404808, 11076396 Closed in the default model.